Naphthalene degradation in Thermomicrobium roseum (strain ATCC 27502 / DSM 5159 / P-2)
Subsystem of Path2Models BMID000000140558, a genome-scale metabolic model of Thermomicrobium roseum (strain ATCC 27502 / DSM 5159 / P-2). It holds 2 reactions and 5 genes.
The model assigns no subsystems; reactions are grouped by the KEGG pathway of their KEGG reaction, so a group may be only a fragment of its pathway. Arrows are two-way because the pipeline did not curate directions.

reaction | equation | compartment | EC | gene rule | PMID
1-hydroxymethylnaphthalene:NAD+ oxidoreductase | H(+) + NADH(2-) + 1-naphthaldehyde ⇌ (1-naphthyl)methanol + NAD(+) | intracellular | 1.1.1.1 | trd_0582 or trd_0767 or trd_A0539 or trd_A0754 or trd_A0843 | -
(2-naphthyl)methanol:NAD+ oxidoreductase | H(+) + NADH(2-) + 2-naphthaldehyde ⇌ (2-naphthyl)methanol + NAD(+) | intracellular | 1.1.1.1, 1.1.1.90 | trd_0582 or trd_0767 or trd_A0539 or trd_A0754 or trd_A0843 | -